One subsystem of SRR9275343.asm1 (Gibbons-Lab/2021_microbiome_course_data), a genome-scale metabolic model of an organism or community that the file does not name: 77 reactions and 2 genes.
The model file names no subsystems; reactions are grouped by the subsystem or pathway that their identifiers have in BiGG, VMH, KEGG or MetaCyc, so a group may be only a fragment of its pathway.

reaction | equation | compartment | EC | gene rule | PMID
(R)-Propane-1,2-diol transport via diffusion (extracellular to periplasm) | (R)-Propane-1,2-diol [extracellular space] <-> (R)-Propane-1,2-diol [periplasm] | several | - | - | -
3AMP transport via diffusion (extracellular to periplasm) | 3 AMP [extracellular space] <-> 3 AMP [periplasm] | several | - | - | -
3CMP transport via diffusion (extracellular to periplasm) | 3 CMP [extracellular space] <-> 3 CMP [periplasm] | several | - | - | -
3GMP transport via diffusion (extracellular to periplasm) | Guanosine 3 phosphate [extracellular space] <-> Guanosine 3 phosphate [periplasm] | several | - | - | -
3UMP transport via diffusion (extracellular to periplasm) | 3 UMP [extracellular space] <-> 3 UMP [periplasm] | several | - | - | -
5-Dehydro-D-gluconate transport via diffusion (extracellular to periplasm) | 5-Dehydro-D-gluconate [extracellular space] <-> 5-Dehydro-D-gluconate [periplasm] | several | - | - | -
4-aminobutyrate transport via diffusion (extracellular to periplasm) | 4-Aminobutanoate [extracellular space] <-> 4-Aminobutanoate [periplasm] | several | - | - | -
N-Acetyl-D-glucosamine transport via diffusion (extracellular to periplasm) | N-Acetyl-D-glucosamine [extracellular space] <-> N-Acetyl-D-glucosamine [periplasm] | several | - | - | -
Adenine transport via diffusion (extracellular to periplasm) | Adenine [extracellular space] <-> Adenine [periplasm] | several | - | - | -
L-alanine transport via diffusion (extracellular to periplasm) | L-Alanine [extracellular space] <-> L-Alanine [periplasm] | several | - | - | -
AMP transport via diffusion (extracellular to periplasm) | AMP [extracellular space] <-> AMP [periplasm] | several | - | - | -
GlcNAc-anhMurNAc transport via diffusion (extracellular to periplasm) | N-Acetyl-D-glucosamine(anhydrous)N-Acetylmuramic acid [extracellular space] <-> N-Acetyl-D-glucosamine(anhydrous)N-Acetylmuramic acid [periplasm] | several | - | - | -
L-aspartate transport via diffusion (extracellular to periplasm) | L-Aspartate [extracellular space] <-> L-Aspartate [periplasm] | several | - | - | -
Beta-alanine transport via diffusion (extracellular to periplasm) | Beta-Alanine [extracellular space] <-> Beta-Alanine [periplasm] | several | - | - | -
Calcium (Ca+2) transport via diffusion (extracellular to periplasm) | Calcium [extracellular space] <-> Calcium [periplasm] | several | 3.6.3.8 | - | -
Cadmium (Cd+2) transport via diffusion (extracellular to periplasm) | Cadmium [extracellular space] <-> Cadmium [periplasm] | several | - | - | -
Chitobiose transport via diffusion (extracellular to periplasm) | N,N'-diacetylchitobiose [extracellular space] <-> N,N'-diacetylchitobiose [periplasm] | several | - | - | -
Chloride (Cl-1) transport via diffusion (extracellular to periplasm) | Chloride [extracellular space] <-> Chloride [periplasm] | several | - | - | -
CMP transport via diffusion (extracellular to periplasm) | CMP [extracellular space] <-> CMP [periplasm] | several | - | - | -
CO2 transport via diffusion (extracellular to periplasm) | CO2 [extracellular space] <-> CO2 [periplasm] | several | - | none (spontaneous) | -
L-carnitine transport via diffusion (extracellular to periplasm) | L-Carnitine [extracellular space] <-> L-Carnitine [periplasm] | several | - | - | -
D-serine transport via diffusion (extracellular to periplasm) | D-Serine [extracellular space] <-> D-Serine [periplasm] | several | - | - | -
Ethanolamine transport via diffusion (extracellular) | Ethanolamine [extracellular space] <-> Ethanolamine [periplasm] | several | - | - | -
Iron (II) transport via diffusion (extracellular to periplasm) | Fe2+ [extracellular space] <-> Fe2+ [periplasm] | several | - | k79_61_218 | -
D-glucose 1-phosphate transport via diffusion | D-Glucose 1-phosphate [extracellular space] <-> D-Glucose 1-phosphate [periplasm] | several | - | - | -
Glycero-3-phosphocholine transport via diffusion (extracellular to periplasm) | Sn-Glycero-3-phosphocholine [extracellular space] <-> Sn-Glycero-3-phosphocholine [periplasm] | several | - | - | -
Glycero-3-phosphoethanolamine transport via diffusion (extracellular to periplasm) | Sn-Glycero-3-phosphoethanolamine [extracellular space] <-> Sn-Glycero-3-phosphoethanolamine [periplasm] | several | - | - | -
Glycero-3-phospho-1-inositol transport via diffusion (extracellular to periplasm) | Sn-Glycero-3-phospho-1-inositol [extracellular space] <-> Sn-Glycero-3-phospho-1-inositol [periplasm] | several | - | - | -
D-gluconate transport via diffusion (extracellular to periplasm) | D-Gluconate [extracellular space] <-> D-Gluconate [periplasm] | several | - | - | -
L-glutamine transport via diffusion (extracellular to periplasm) | L-Glutamine [extracellular space] <-> L-Glutamine [periplasm] | several | - | - | -
Glycine betaine transport via diffusion (extracellular to periplasm) | Glycine betaine [extracellular space] <-> Glycine betaine [periplasm] | several | - | - | -
Glycerol-2-phosphate transport via diffusion (extracellular to periplasm) | Glycerol 2-phosphate [extracellular space] <-> Glycerol 2-phosphate [periplasm] | several | - | - | -
GMP transport via diffusion (extracellular to periplasm) | GMP [extracellular space] <-> GMP [periplasm] | several | - | - | -
Guanosine transport via diffusion (extracellular to periplasm) | Guanosine [extracellular space] <-> Guanosine [periplasm] | several | - | - | -
H2O transport via diffusion (extracellular to periplasm) | H2O [extracellular space] <-> H2O [periplasm] | several | - | none (spontaneous) | -
Hydrogen transport via diffusion (extracellular to periplasm) | Hydrogen [extracellular space] <-> Hydrogen [periplasm] | several | - | - | -
L-histidine transport via diffusion (extracellular to periplasm) | L-Histidine [extracellular space] <-> L-Histidine [periplasm] | several | - | - | -
Hexanoate transport via diffusion (extracellular to periplasm) | Hexanoate (n-C6:0) [extracellular space] <-> Hexanoate (n-C6:0) [periplasm] | several | - | - | -
L-idonate transport via diffusion (extracellular to periplasm) | L-Idonate [extracellular space] <-> L-Idonate [periplasm] | several | - | - | -
L-isoleucine transport via diffusion (extracellular to periplasm) | L-Isoleucine [extracellular space] <-> L-Isoleucine [periplasm] | several | - | - | -
L-alanyl-L-glutamate transport via diffusion (extracellular to periplasm) | L-alanine-L-glutamate [extracellular space] <-> L-alanine-L-glutamate [periplasm] | several | - | - | -
L-lysine transport via diffusion (extracellular to periplasm) | L-Lysine [extracellular space] <-> L-Lysine [periplasm] | several | - | - | -
D-mannose transport via diffusion (extracellular to periplasm) | D-Mannose [extracellular space] <-> D-Mannose [periplasm] | several | - | - | -
Methanol transport via diffusion (extracellular to periplasm) | Methanol [extracellular space] <-> Methanol [periplasm] | several | - | none (spontaneous) | -
D-methionine transport via diffusion (extracellular to periplasm) | D-Methionine [extracellular space] <-> D-Methionine [periplasm] | several | - | - | -
L-methionine transport via diffusion (extracellular to periplasm) | L-Methionine [extracellular space] <-> L-Methionine [periplasm] | several | - | - | -
Magnesium (Mg+2) transport via diffusion (extracellular to periplasm) | Magnesium [extracellular space] <-> Magnesium [periplasm] | several | - | - | -
S-methyl-L-methionine transport via diffusion (extracellular to periplasm) | S-Methyl-L-methionine [extracellular space] <-> S-Methyl-L-methionine [periplasm] | several | - | - | -
Ammonia transport via diffusion (extracellular to periplasm) | Ammonium [extracellular space] <-> Ammonium [periplasm] | several | - | none (spontaneous) | -
Nickel transport via diffusion (extracellular to periplasm) | Nickel [extracellular space] <-> Nickel [periplasm] | several | - | - | -
Nitrite transport via diffusion (extracellular to periplasm) | Nitrite [extracellular space] <-> Nitrite [periplasm] | several | - | - | -
Nitrate transport via diffusion (extracellular to periplasm) | Nitrate [extracellular space] <-> Nitrate [periplasm] | several | - | - | -
Oxygen transport via diffusion (extracellular to periplasm) | O2 [extracellular space] <-> O2 [periplasm] | several | - | none (spontaneous) | -
Ornithine transport via diffusion (extracellular to periplasm) | Ornithine [extracellular space] <-> Ornithine [periplasm] | several | - | - | -
Phenethylacetaldehyde transport via diffusion (extracellular to periplasm) | Phenylacetaldehyde [extracellular space] <-> Phenylacetaldehyde [periplasm] | several | - | - | -
Phenethylamine transport via diffusion (extracellular to periplasm) | Phenethylamine [extracellular space] <-> Phenethylamine [periplasm] | several | - | - | -
Propionate transport via diffusion | Propionate (n-C3:0) [extracellular space] <-> Propionate (n-C3:0) [periplasm] | several | - | - | -
Phosphonate transport via diffusion (extracellular to periplasm) | Phosphonate [extracellular space] <-> Phosphonate [periplasm] | several | - | - | -
L-proline transport via diffusion (extracellular to periplasm) | L-Proline [extracellular space] <-> L-Proline [periplasm] | several | - | - | -
Phospho-L-serine transport via diffusion (extracellular to periplasm) | O-Phospho-L-serine [extracellular space] <-> O-Phospho-L-serine [periplasm] | several | - | - | -
Putrescine transport via diffusion (extracellular to periplasm) | Putrescine [extracellular space] <-> Putrescine [periplasm] | several | - | - | -
Ribose 5-phosphate transport via diffusion (extracellular to periplasm) | Alpha-D-Ribose 5-phosphate [extracellular space] <-> Alpha-D-Ribose 5-phosphate [periplasm] | several | - | - | -
Raffinose transport transport via diffusion extracellular to periplasm | Raffinose [extracellular space] <-> Raffinose [periplasm] | several | - | - | -
Selenate transport via diffusion (extracellular to periplasm) | Selenate [extracellular space] <-> Selenate [periplasm] | several | - | - | -
Shikimate transport via diffusion (extracellular to periplasm) | Shikimate [extracellular space] <-> Shikimate [periplasm] | several | - | - | -
Selenite transport via diffusion (extracellular to periplasm) | Selenite [extracellular space] <-> Selenite [periplasm] | several | - | - | -
Sulfite transport via diffusion (extracellular to periplasm) | Sulfite [extracellular space] <-> Sulfite [periplasm] | several | - | - | -
Sulfate transport via diffusion (extracellular to periplasm) | Sulfate [extracellular space] <-> Sulfate [periplasm] | several | - | - | -
Sucrose transport transport via diffusion (extracellular to periplasm) | Sucrose [extracellular space] <-> Sucrose [periplasm] | several | - | - | -
Sucrose transport via permease | Sucrose [periplasm] -> Sucrose [cytosol] | several | - | k79_49_101 | -
Tetrathionate transport via diffusion extracellular to periplasm | Tetrathionate [extracellular space] <-> Tetrathionate [periplasm] | several | - | - | -
Phospho-L-threonine transport via diffusion (extracellular to periplasm) | L-Threonine O-3-phosphate [extracellular space] <-> L-Threonine O-3-phosphate [periplasm] | several | - | - | -
Trehalose transport via diffusion (extracellular to periplasm) | Trehalose [extracellular space] <-> Trehalose [periplasm] | several | - | - | -
UMP transport via diffusion (extracellular to periplasm) | UMP [extracellular space] <-> UMP [periplasm] | several | - | - | -
Uric acid transport | Urate [extracellular space] <-> Urate [periplasm] | several | - | - | -
Uracil transport via diffusion (extracellular to periplasm) | Uracil [extracellular space] <-> Uracil [periplasm] | several | - | - | -
D-xylose transport via diffusion (extracellular to periplasm) | D-Xylose [extracellular space] <-> D-Xylose [periplasm] | several | - | - | -

Genes: k79_61_218, k79_49_101

Subsystem: Transport, Outer Membrane Porin